Lysine metabolism in Saccharomyces cerevisiae S288C
Subsystem of The Consensus Genome-Scale Metabolic Model of Yeast (hongzhonglu/digital_cell_course), a genome-scale metabolic model of Saccharomyces cerevisiae S288C. It holds 8 reactions and 13 genes.

1. 2-aminoadipate transaminase, EC 2.6.1.39, 2.6.1.57, 2.6.1.7
   2-oxoadipic acid + L-glutamate <=> 2-oxoglutarate + L-2-aminoadipate  (cytoplasm)
   Genes: YER152C or ARO8 or BNA3
   Evidence: PMID 10714900, 19342587

2. L-aminoadipate-semialdehyde dehydrogenase (NADPH), EC 1.2.1.31, 1.2.1.95, 2.7.8.7
   ATP + H+ + L-2-aminoadipate + NADPH => AMP + diphosphate + L-allysine + NADP(+)  (cytoplasm)
   Genes: LYS2 and LYS5
   Evidence: PMID 3928261

3. saccharopine dehydrogenase (NADP, L-glutamate forming), EC 1.5.1.10
   H+ + L-allysine + L-glutamate + NADPH => H2O + L-saccharopine + NADP(+)  (cytoplasm)
   Genes: LYS9
   Evidence: PMID 3123231

4. saccharopine dehydrogenase (NAD, L-lysine forming), EC 1.5.1.7
   H2O + L-saccharopine + NAD => 2-oxoglutarate + H+ + L-lysine + NADH  (cytoplasm)
   Genes: LYS1
   Evidence: PMID 3928261

5. 2-methylcitrate dehydratase, EC 4.2.1.36
   homocitrate <=> but-1-ene-1,2,4-tricarboxylic acid + H2O  (mitochondrion)
   Genes: LYS4
   Evidence: PMID 5908136
   Note: MetaNetX ID curated (PR #220)

6. homoacontinate hydratase, EC 4.2.1.36
   but-1-ene-1,2,4-tricarboxylic acid + H2O <=> homoisocitrate  (mitochondrion)
   Genes: ACO2 or LYS4
   Evidence: PMID 2507177

7. homoisocitrate dehydrogenase, EC 1.1.1.87
   homoisocitrate + NAD => 2-oxoadipic acid + carbon dioxide + NADH  (mitochondrion)
   Genes: LYS12
   Evidence: PMID 10714900
   Note: model.S(606,430) curated (PR #222)

8. S-Adenosyl-L-methionine:histone-L-lysine N6-methyltransferase, EC 2.1.1.43
   S-adenosyl-L-methionine + L-lysine-[histone] <=> H+ + S-adenosyl-L-homocysteine + N6-methyl-L-lysine-[histone]  (nucleus)
   Genes: SET1 or DOT1 or SET2
   Note: added after new annotation (PR #142)